A KEGG organism pathway
Organism: Escherichia coli clone D i14 (Prokaryotes > Bacteria > Enterobacteria > Escherichia)
Genes are placed on KEGG's reference pathway by orthology. The organism may not use every step.

## Reactions
* L-Tryptophan => Indole. L-Tryptophan + H2O <=> Indole + Pyruvate + Ammonia (R00673, EC 4.1.99.1). Catalysed by tryptophanase: tnaA (i14_4224).
* 3-Hydroxyanthranilate => Cinnavalininate. 2 3-Hydroxyanthranilate + 4 Oxygen <=> Cinnavalininate + 2 Superoxide + 2 Hydrogen peroxide + 2 H+ (R02670, EC 1.11.1.21, 1.11.1.6). Catalysed by catalase: katE (i14_1951); catalase-peroxidase: katG (i14_4492).
* 2-Oxoadipate => Glutaryl-CoA. 2-Oxoadipate + CoA + NAD+ <=> Glutaryl-CoA + CO2 + NADH + H+ (R01933, EC 1.2.1.-). Catalysed by dihydrolipoyl dehydrogenase: lpdA (i14_0132), i14_4620; 2-oxoglutarate dehydrogenase E2 component (dihydrolipoamide succinyltransferase): sucB (i14_0774), i14_4619.
* Crotonoyl-CoA => (S)-3-Hydroxybutanoyl-CoA. (S)-3-Hydroxybutanoyl-CoA <=> Crotonoyl-CoA + H2O (R03026, EC 4.2.1.17). Catalysed by 3-hydroxyacyl-CoA dehydrogenase / enoyl-CoA hydratase / 3-hydroxybutyryl-CoA epimerase: fadJ (i14_2683); 3-hydroxyacyl-CoA dehydrogenase / enoyl-CoA hydratase / 3-hydroxybutyryl-CoA epimerase / enoyl-CoA isomerase: fadB (i14_4387).
* (S)-3-Hydroxybutanoyl-CoA => Acetoacetyl-CoA. (S)-3-Hydroxybutanoyl-CoA + NAD+ <=> Acetoacetyl-CoA + NADH + H+ (R01975, EC 1.1.1.35). Catalysed by 3-hydroxyacyl-CoA dehydrogenase / enoyl-CoA hydratase / 3-hydroxybutyryl-CoA epimerase: fadJ; 3-hydroxyacyl-CoA dehydrogenase / enoyl-CoA hydratase / 3-hydroxybutyryl-CoA epimerase / enoyl-CoA isomerase: fadB.
* Acetoacetyl-CoA => Acetyl-CoA. 2 Acetyl-CoA <=> CoA + Acetoacetyl-CoA (R00238, EC 2.3.1.9). Catalysed by acetyl-CoA C-acetyltransferase: atoB (i14_2565), yqeF (i14_3160).

## Compounds on the reference map, across all species
Acetyl-CoA; L-Tryptophan; Anthranilate; 2-Oxoadipate; L-Kynurenine; Indolepyruvate; Acetoacetyl-CoA; Tryptamine; Indole; Glutaryl-CoA; 3-Hydroxyanthranilate; Indole-3-acetaldehyde; 5-Hydroxy-L-tryptophan; Serotonin; Crotonoyl-CoA; Indole-3-acetate; Indole-3-ethanol; N-Acetylserotonin; 7,8-Dihydroxykynurenate; (S)-3-Hydroxybutanoyl-CoA; 7,8-Dihydro-7,8-dihydroxykynurenate; 4-(2-Aminophenyl)-2,4-dioxobutanoate; Melatonin; 4-Hydroxy-2-quinolinecarboxylic acid; 2-Aminophenol; 2-Aminophenoxazin-3-one; N-Acetylisatin; 2-Aminomuconate; N-Acetylindoxyl; Xanthurenic acid; (Indol-3-yl)acetamide; L-Formylkynurenine; 2,3-Dihydroxyindole; Indole-3-acetaldehyde oxime; 3-Indoleacetonitrile; 3-Hydroxy-L-kynurenine; (Indol-3-yl)glycolaldehyde; gamma-Oxalocrotonate; 2-Formylaminobenzaldehyde; Quinolinate; 2-Aminomuconate semialdehyde; 2-Amino-3-carboxymuconate semialdehyde; 5-Hydroxyindoleacetaldehyde; 5-Hydroxyindoleacetate; 3-Hydroxykynurenamine; 4,8-Dihydroxyquinoline; 5-Hydroxykynurenamine; 4,6-Dihydroxyquinoline; Cinnavalininate; 5-(3'-Carboxy-3'-oxopropenyl)-4,6-dihydroxypicolinate; Formyl-N-acetyl-5-methoxykynurenamine; 6-Hydroxymelatonin; 3-Methylindolepyruvate; 4-(2-Amino-3-hydroxyphenyl)-2,4-dioxobutanoate; 5-Hydroxyindolepyruvate; Formyl-5-hydroxykynurenamine; 5-Hydroxy-N-formylkynurenine; 5-Hydroxykynurenine; 4-(2-Amino-5-hydroxyphenyl)-2,4-dioxobutanoate; Formylanthranilate; 5-(2'-Formylethyl)-4,6-dihydroxypicolinate; 5-(2'-Carboxyethyl)-4,6-dihydroxypicolinate; 5-(3'-Carboxy-3'-oxopropyl)-4,6-dihydroxypicolinate; Indoxyl; 5-Methoxytryptamine; 5-Methoxyindoleacetate; 6-Hydroxykynurenate; 8-Methoxykynurenate; 3-Methoxyanthranilate; 5-Hydroxyindoleacetylglycine; 3-Methyldioxyindole; 2-Formaminobenzoylacetate; Glucobrassicin; N-Methylserotonin; N-Methyltryptamine; Skatole; Picolinic acid; Indolylmethylthiohydroximate; Indolylmethyl-desulfoglucosinolate; S-(Indolylmethylthiohydroximoyl)-L-cysteine; N-Hydroxyl-tryptamine; (R)-(Indol-3-yl)lactate; 2-Oxoindole-3-acetate

This pathway is Tryptophan metabolism - Escherichia coli clone D i14.
KEGG pathway elc00380
Class: Metabolism > Amino acid metabolism

## Related pathways
* Glycolysis / Gluconeogenesis; Benzoate degradation; Phenylalanine, tyrosine and tryptophan biosynthesis; Aminobenzoate degradation; Nicotinate and nicotinamide metabolism
